Organism: Bos taurus
Category: Metabolic

## Summary
A triglyceride (TG, triacylglycerol, TAG, or triacylglyceride) is an ester derived from glycerol and three fatty acids. Triglycerides are the main constituents of body fat in humans and other animals, as well as vegetable fat. They are also present in the blood to enable the bidirectional transference of adipose fat and blood glucose from the liver, and are a major component of human skin oils (Wikipedia). De novo biosynthesis of triglycerides is also known as the phosphatidic acid pathway, and it is mainly associated with the liver and adipose tissue. All membrane-localized enzymes are coloured dark green in the image. First, dihydroxyacetone phosphate (or glycerone phosphate) from glycolysis is used by the cytosolic enzyme glycerol-3-phosphate dehydrogenase [NAD(+)] to synthesize sn-glycerol 3-phosphate. Second, the mitochondrial outer membrane enzyme glycerol-3-phosphate acyltransferase esterifies an acyl-group to the sn-1 position of sn-glycerol 3-phosphate to form 1-acyl-sn-glycerol 3-phosphate (lysophosphatidic acid or LPA). The next three steps are localized to the endoplasmic reticulum membrane. The enzyme 1-acyl-sn-glycerol-3-phosphate acyltransferase converts LPA into phosphatidic acid (1,2-diacyl-sn-glycerol 3-phosphate) by esterifying an acyl-group to the sn-2 position of the glycerol backbone. Next, magnesium-dependent phosphatidate phosphatase catalyzes the conversion of phosphatidic acid into diacylglycerol. Last, the enzyme diacylglycerol O-acyltransferase synthesizes triacylglycerol from diacylglycerol and a fatty acyl-CoA.

## Reactions
1. NADH + Dihydroxyacetone phosphate + Hydrogen Ion => NAD + Glycerol 3-phosphate; catalyst: Glycerol-3-phosphate dehydrogenase [NAD(+)], cytoplasmic (GPD1)
2. Isoheneicosanoyl-CoA + Glycerol 3-phosphate => Coenzyme A + LPA(i-21:0/0:0); catalyst: Dihydroxyacetone phosphate acyltransferase (GNPAT)
3. Transport: LPA(i-21:0/0:0) [Mitochondrial Outer Membrane] => LPA(i-21:0/0:0) [Endoplasmic Reticulum Membrane]
4. LPA(i-21:0/0:0) + Isotridecanoyl-CoA => Coenzyme A + PA(i-21:0/i-13:0); catalyst: 1-acyl-sn-glycerol-3-phosphate acyltransferase alpha (AGPAT1)
5. PA(i-21:0/i-13:0) + Water => DG(i-21:0/i-13:0/0:0) + Phosphate; catalyst: Lipin 1 (LPIN1)
6. DG(i-21:0/i-13:0/0:0) + Isodocosanoyl-CoA => Coenzyme A + TG(i-21:0/i-13:0/i-22:0); catalyst: Diacylglycerol O-acyltransferase 1 (DGAT1)

## Linked pathways
Glycolysis via Dihydroxyacetone phosphate

## Proteins
Glycerol-3-phosphate dehydrogenase [NAD(+)], cytoplasmic (GPD1, Q5EA88); Dihydroxyacetone phosphate acyltransferase (GNPAT, A4IF87); Lipin 1 (LPIN1, E1BPE8); Diacylglycerol O-acyltransferase 1 (DGAT1, Q8MK44); 1-acyl-sn-glycerol-3-phosphate acyltransferase alpha (AGPAT1, Q95JH2)

## Metabolites
Coenzyme A; DG(i-21:0/i-13:0/0:0); Dihydroxyacetone phosphate; Glycerol 3-phosphate; Hydrogen Ion; Isodocosanoyl-CoA; Isoheneicosanoyl-CoA; Isotridecanoyl-CoA; LPA(i-21:0/0:0); NAD; NADH; PA(i-21:0/i-13:0); Phosphate; TG(i-21:0/i-13:0/i-22:0); Water

Pathway: De Novo Triacylglycerol Biosynthesis TG(i-21:0/i-13:0/i-22:0) (SMP0111436, PW112479)